Alanine and aspartate metabolism in Helicobacter pylori B38
Subsystem of AGORA2 Helicobacter pylori B38, a genome-scale metabolic model of Helicobacter pylori B38, version 2.01. It holds 10 reactions and 10 genes.
Reactions are grouped by the subsystem they have in other AGORA2 strains.

1. L-alanine dehydrogenase (ALAD_L), EC 1.4.1.1
   L-alanine + H2O + NAD+ → H+ + NADH + Ammonium + Pyruvate  (cytoplasm)
   Genes: 592205.3.1502.peg

2. Alanine Racemase (ALAR), EC 5.1.1.1
   L-alanine ⇌ D-alanine  (cytoplasm)
   Genes: 592205.3.928.peg
   Rhea 20252; KEGG R00401; MetaNetX MNXR95693

3. D-alanine--D-alanine ligase (EC 6.3.2.4) (ALAALA)
   2 D-alanine + ATP → ADP + D-Alanyl-D-alanine + H+ + phosphate  (cytoplasm)
   MetaNetX MNXR614

4. D-Amino acid dehydrogenase (DAAD), EC 1.4.99.1
   D-alanine + FAD + H2O → FADH2 + Ammonium + Pyruvate  (cytoplasm)
   Genes: HELPY_RS04485
   MetaNetX MNXR82105

5. Argininosuccinate Lyase (ARGSL), EC 4.3.2.1
   N(omega)-(L-Arginino)succinate ⇌ L-arginine + Fumarate  (cytoplasm)
   Genes: 592205.3.1074_25.peg
   Rhea 24023; KEGG R01086; MetaNetX MNXR95948

6. L Aspartate ammonia ligase ADP forming, irreversible (ASPNH4Li)
   L-aspartate + ATP + Ammonium → ADP + L-asparagine + H+ + phosphate  (cytoplasm)
   Genes: WP_001197177.1

7. L-Asparagine:hydroxylamine gamma-aspartyltransferase (HAGAT)
   L-asparagine + H+ + Hydroxylamine ⇌ L-Aspartylhydroxamate + Ammonium  (cytoplasm)
   Genes: WP_000117407.1

8. L-Asparagine Amidohydrolase / Cyanoamino Acid Metabolism / Nitrogen Metabolism Ec:3.5.1.1 Ec:3.5.1.38 (r0127)
   L-asparagine + H2O → L-aspartate + Ammonium  (cytoplasm)
   Genes: 592205.3.642_15.peg
   MetaNetX MNXR81754

9. L-aspartase (ASPT), EC 4.3.1.1
   L-aspartate → Fumarate + Ammonium  (cytoplasm)
   Genes: WP_001217486.1 or HELPY_RS03495
   Rhea 16604; KEGG R00490; MetaNetX MNXR96099

10. Aspartate Transaminase (ASPTA), EC 2.6.1.1
   2-Oxoglutarate + L-aspartate ⇌ L-glutamate + Oxaloacetate  (cytoplasm)
   Genes: 592205.3.696.peg
   Rhea 21827; KEGG R00355; MetaNetX MNXR96079

Genes: 592205.3.1502.peg, 592205.3.928.peg, 592205.3.1074_25.peg, WP_001197177.1, WP_001217486.1, HELPY_RS03495, 592205.3.696.peg, HELPY_RS04485, WP_000117407.1, 592205.3.642_15.peg